One subsystem of iJO1366_AC (Don86/mlardelli-zfin), a genome-scale metabolic model of Escherichia coli str. K-12 substr. MG1655: 270 reactions and 7 genes (part 2 of 2).

reaction | equation | compartment | EC | gene rule | PMID
Glycerol-3-phosphate transport via diffusion (extracellular to periplasm) | Glycerol 3-phosphate [extracellular space] ⇌ Glycerol 3-phosphate [periplasm] | several | - | phoE or ompF or ompN or ompC | -
D-glycerate transport via diffusion (extracellular to periplasm) | (R)-Glycerate [extracellular space] ⇌ (R)-Glycerate [periplasm] | several | - | phoE or ompF or ompN or ompC | -
glycolate transport via diffusion (extracellular to periplasm) | Glycolate [extracellular space] ⇌ Glycolate [periplasm] | several | - | phoE or ompF or ompN or ompC | -
glycerol transport via diffusion (extracellular to periplasm) | Glycerol [extracellular space] ⇌ Glycerol [periplasm] | several | - | phoE or ompF or ompN or ompC | -
Glycine transport via diffusion (extracellular to periplasm) | Glycine [extracellular space] ⇌ Glycine [periplasm] | several | - | phoE or ompF or ompN or ompC | -
GMP transport via diffusion (extracellular to periplasm) | GMP [extracellular space] ⇌ GMP [periplasm] | several | - | ompN or ompC or phoE or ompF | -
guanosine transport via diffusion (extracellular to periplasm) | Guanosine [extracellular space] ⇌ Guanosine [periplasm] | several | - | phoE or ompF or ompN or ompC | -
glutathione (ox) transport via diffusion (extracellular to periplasm) | Oxidized glutathione [extracellular space] ⇌ Oxidized glutathione [periplasm] | several | - | phoE or ompF or ompN or ompC | -
glutathione transport via diffusion (extracellular to periplasm) | Reduced glutathione [extracellular space] ⇌ Reduced glutathione [periplasm] | several | - | phoE or ompF or ompN or ompC | -
GTP transport via diffusion (extracellular to periplasm) | GTP [extracellular space] ⇌ GTP [periplasm] | several | - | phoE or ompF or ompN or ompC | -
hydrogen peroxide transport via diffusion (external) | Hydrogen peroxide [extracellular space] ⇌ Hydrogen peroxide [periplasm] | several | - | phoE or ompF or ompN or ompC | -
H2O transport via diffusion (extracellular to periplasm) | H2O [extracellular space] ⇌ H2O [periplasm] | several | - | ompA or ompL or ompC or phoE or ompG or ompN or ompF (can also be spontaneous) | -
h2s transport via diffusion (extracellular to periplasm) | Hydrogen sulfide [extracellular space] ⇌ Hydrogen sulfide [periplasm] | several | - | phoE or ompF or ompN or ompC | -
hydrogen transport via diffusion (extracellular to periplasm) | H2 [extracellular space] ⇌ H2 [periplasm] | several | - | phoE or ompF or ompN or ompC | -
3-hydroxycinnamic acid transport via diffusion (extracellular to periplasm) | 3-hydroxycinnamic acid [extracellular space] ⇌ 3-hydroxycinnamic acid [periplasm] | several | - | phoE or ompF or ompN or ompC | -
mercury (Hg+2) transport via diffusion (extracellular to periplasm) | Hg2+ [extracellular space] ⇌ Hg2+ [periplasm] | several | - | phoE or ompF or ompN or ompC | -
L-histidine transport via diffusion (extracellular to periplasm) | L-Histidine [extracellular space] ⇌ L-Histidine [periplasm] | several | - | phoE or ompF or ompN or ompC | -
L-homoserine transport via diffusion (extracellular to periplasm) | L-Homoserine [extracellular space] ⇌ L-Homoserine [periplasm] | several | - | phoE or ompF or ompN or ompC | -
3-(3-hydroxyphenyl)propionate transport via diffusion (extracellular to periplasm) | 3-(3-hydroxy-phenyl)propionate [extracellular space] ⇌ 3-(3-hydroxy-phenyl)propionate [periplasm] | several | - | ompF or ompN or ompC or phoE | -
Hexanoate transport via diffusion (extracellular to periplasm) | Hexanoate (n-C6:0) [extracellular space] ⇌ Hexanoate (n-C6:0) [periplasm] | several | - | ompC or phoE or ompF or ompN | -
Hypoxanthine transport via diffusion (extracellular to periplasm) | Hypoxanthine [extracellular space] ⇌ Hypoxanthine [periplasm] | several | - | phoE or ompF or ompN or ompC | -
proton transport via diffusion (extracellular to periplasm) | H+ [extracellular space] ⇌ H+ [periplasm] | several | - | ompF or ompN or ompC or phoE | -
L-idonate transport via diffusion (extracellular to periplasm) | L-Idonate [extracellular space] ⇌ L-Idonate [periplasm] | several | - | phoE or ompF or ompN or ompC | -
L-isoleucine transport via diffusion (extracellular to periplasm) | L-Isoleucine [extracellular space] ⇌ L-Isoleucine [periplasm] | several | - | phoE or ompF or ompN or ompC | -
IMP transport via diffusion (extracellular to periplasm) | IMP [extracellular space] ⇌ IMP [periplasm] | several | - | phoE or ompF or ompN or ompC | -
Indole transport via diffusion (extracellular to periplasm) | Indole [extracellular space] ⇌ Indole [periplasm] | several | - | phoE or ompF or ompN or ompC | -
inositol transport via diffusion (extracellular to periplasm) | myo-Inositol [extracellular space] ⇌ myo-Inositol [periplasm] | several | - | phoE or ompF or ompN or ompC | -
isethionate transport via diffusion (extracellular to periplasm) | Isethionic acid [extracellular space] ⇌ Isethionic acid [periplasm] | several | - | phoE or ompF or ompN or ompC | -
potassium transport via diffusion (extracellular to periplasm) | potassium [extracellular space] ⇌ potassium [periplasm] | several | - | phoE or ompF or ompN or ompC | -
L-lactate transport via diffusion (extracellular to periplasm) | L-Lactate [extracellular space] ⇌ L-Lactate [periplasm] | several | - | ompF or ompN or ompC or phoE | -
L-alanyl-D-glutamate transport via diffusion (extracellular to periplasm) | L-alanine-D-glutamate [extracellular space] ⇌ L-alanine-D-glutamate [periplasm] | several | - | ompC or ompN or phoE or ompF | -
L-alanyl-L-glutamate transport via diffusion (extracellular to periplasm) | L-alanine-L-glutamate [extracellular space] ⇌ L-alanine-L-glutamate [periplasm] | several | - | ompC or ompN or phoE or ompF | -
Lactose transport via diffusion (extracellular to periplasm) | Lactose [extracellular space] ⇌ Lactose [periplasm] | several | - | phoE or ompF or ompN or ompC | -
L-leucine transport via diffusion (extracellular to periplasm) | L-Leucine [extracellular space] ⇌ L-Leucine [periplasm] | several | - | phoE or ompF or ompN or ompC | -
lipoate transport via diffusion (extracellular to periplasm) | Lipoate [extracellular space] ⇌ Lipoate [periplasm] | several | - | ompN or ompC or ompF or phoE | -
L-lysine transport via diffusion (extracellular to periplasm) | L-Lysine [extracellular space] ⇌ L-Lysine [periplasm] | several | - | phoE or ompF or ompN or ompC | -
L-Lyxose transport via diffusion (extracellular to periplasm) | L-Lyxose [extracellular space] ⇌ L-Lyxose [periplasm] | several | - | phoE or ompF or ompN or ompC | -
D-Malate transport via diffusion (extracellular to periplasm) | D-Malate [extracellular space] ⇌ D-Malate [periplasm] | several | - | ompC or ompN or phoE or ompF | -
Malate transport via diffusion (extracellular to periplasm) | L-Malate [extracellular space] ⇌ L-Malate [periplasm] | several | - | phoE or ompF or ompN or ompC | -
Mannose 6-phosphate transport via diffusion (extracellular to periplasm) | D-Mannose 6-phosphate [extracellular space] ⇌ D-Mannose 6-phosphate [periplasm] | several | - | phoE or ompF or ompN or ompC | -
2-O-alpha-mannosyl-D-glycerate transport via diffusion (extracellular to periplasm) | 2(alpha-D-Mannosyl)-D-glycerate [extracellular space] ⇌ 2(alpha-D-Mannosyl)-D-glycerate [periplasm] | several | - | phoE or ompF or ompN or ompC | -
D-mannose transport via diffusion (extracellular to periplasm) | D-Mannose [extracellular space] ⇌ D-Mannose [periplasm] | several | - | phoE or ompF or ompN or ompC | -
melibiose transport via diffusion (extracellular to periplasm) | Melibiose [extracellular space] ⇌ Melibiose [periplasm] | several | - | phoE or ompF or ompN or ompC | -
Methanol transport via diffusion (extracellular to periplasm) | Methanol [extracellular space] ⇌ Methanol [periplasm] | several | - | ompN or ompF or ompC or phoE | -
D-methionine transport via diffusion (extracellular to periplasm) | D-Methionine [extracellular space] ⇌ D-Methionine [periplasm] | several | - | phoE or ompF or ompN or ompC | -
L-methionine S-oxide diffusion (extracellular) | L-Methionine Sulfoxide [extracellular space] ⇌ L-Methionine Sulfoxide [periplasm] | several | - | phoE or ompF or ompN or ompC | -
L-methionine R-oxide diffusion (extracellular) | L-methionine-R-sulfoxide [extracellular space] ⇌ L-methionine-R-sulfoxide [periplasm] | several | - | phoE or ompF or ompN or ompC | -
L-methionine transport via diffusion (extracellular to periplasm) | L-Methionine [extracellular space] ⇌ L-Methionine [periplasm] | several | - | phoE or ompF or ompN or ompC | -
magnesium (Mg+2) transport via diffusion (extracellular to periplasm) | magnesium [extracellular space] ⇌ magnesium [periplasm] | several | - | phoE or ompF or ompN or ompC | -
Minocycline transport via diffusion (extracellular to periplasm) | minocycline [extracellular space] ⇌ minocycline [periplasm] | several | - | ompN or ompC or ompF or phoE | -
S-methyl-L-methionine transport via diffusion (extracellular to periplasm) | S-Methyl-L-methionine [extracellular space] ⇌ S-Methyl-L-methionine [periplasm] | several | - | phoE or ompF or ompN or ompC | -
mannitol transport via diffusion (extracellular to periplasm) | D-Mannitol [extracellular space] ⇌ D-Mannitol [periplasm] | several | - | phoE or ompF or ompN or ompC | -
Manganese (Mn+2) transport via diffusion (extracellular to periplasm) | Mn2+ [extracellular space] ⇌ Mn2+ [periplasm] | several | - | phoE or ompF or ompN or ompC | -
molybdate transport via diffusion (extracellular to periplasm) | Molybdate [extracellular space] ⇌ Molybdate [periplasm] | several | - | phoE or ompF or ompN or ompC | -
methanesulfonate transport via diffusion (extracellular to periplasm) | methanesulfonate [extracellular space] ⇌ methanesulfonate [periplasm] | several | - | phoE or ompF or ompN or ompC | -
nitrious oxide transport via diffusion (extracellular to periplasm) | Nitrous oxide [extracellular space] ⇌ Nitrous oxide [periplasm] | several | - | phoE or ompF or ompN or ompC | -
Nicotinic acid transport via diffusion (extracellular to periplasm) | Nicotinate [extracellular space] ⇌ Nicotinate [periplasm] | several | - | phoE or ompF or ompN or ompC | -
sodium transport via diffusion (extracellular to periplasm) | Sodium [extracellular space] ⇌ Sodium [periplasm] | several | - | phoE or ompF or ompN or ompC | -
ammonia transport via diffusion (extracellular to periplasm) | Ammonium [extracellular space] ⇌ Ammonium [periplasm] | several | - | phoE or ompF or ompN or ompC | -
nickel transport via diffusion (extracellular to periplasm) | nickel [extracellular space] ⇌ nickel [periplasm] | several | - | phoE or ompF or ompN or ompC | -
NMN transport via diffusion (extracellular to periplasm) | NMN [extracellular space] ⇌ NMN [periplasm] | several | - | phoE or ompF or ompN or ompC | -
nitrite transport via diffusion (extracellular to periplasm) | Nitrite [extracellular space] ⇌ Nitrite [periplasm] | several | - | phoE or ompF or ompN or ompC | -
nitrate transport via diffusion (extracellular to periplasm) | Nitrate [extracellular space] ⇌ Nitrate [periplasm] | several | - | ompN or phoE or ompF or ompC | -
nitric oxide transport via diffusion (extracellular to periplasm) | Nitric oxide [extracellular space] ⇌ Nitric oxide [periplasm] | several | - | phoE or ompF or ompN or ompC | -
superoxide anion transport via diffusion (extracellular to periplasm) | Superoxide anion [extracellular space] ⇌ Superoxide anion [periplasm] | several | - | ompN or ompC or phoE or ompF | -
oxygen transport via diffusion (extracellular to periplasm) | O2 [extracellular space] ⇌ O2 [periplasm] | several | - | phoE or ompF or ompN or ompC | -
Octanoate transport via diffusion (extracellular to periplasm) | octanoate (n-C8:0) [extracellular space] ⇌ octanoate (n-C8:0) [periplasm] | several | - | phoE or ompF or ompN or ompC | -
ornithine transport via diffusion (extracellular to periplasm) | Ornithine [extracellular space] ⇌ Ornithine [periplasm] | several | - | phoE or ompF or ompN or ompC | -
Orotate transport via diffusion (extracellular to periplasm) | Orotate [extracellular space] ⇌ Orotate [periplasm] | several | - | ompC or ompN or ompF or phoE | -
phenethylacetaldehyde transport via diffusion (extracellular to periplasm) | Phenylacetaldehyde [extracellular space] ⇌ Phenylacetaldehyde [periplasm] | several | - | phoE or ompF or ompN or ompC | -
phenethylamine transport via diffusion (extracellular to periplasm) | Phenethylamine [extracellular space] ⇌ Phenethylamine [periplasm] | several | - | phoE or ompF or ompN or ompC | -
L-phenylalanine transport via diffusion (extracellular to periplasm) | L-Phenylalanine [extracellular space] ⇌ L-Phenylalanine [periplasm] | several | - | phoE or ompF or ompN or ompC | -
phosphate transport via diffusion (extracellular to periplasm) | Phosphate [extracellular space] ⇌ Phosphate [periplasm] | several | - | phoE or ompF or ompN or ompC | -
Pantothenate transport via diffusion (extracellular to periplasm) | (R)-Pantothenate [extracellular space] ⇌ (R)-Pantothenate [periplasm] | several | - | phoE or ompF or ompN or ompC | -
propanal transport via diffusion (extracellular to periplasm) | Propanal [extracellular space] ⇌ Propanal [periplasm] | several | - | phoE or ompF or ompN or ompC | -
propionate transport via diffusion | Propionate (n-C3:0) [extracellular space] ⇌ Propionate (n-C3:0) [periplasm] | several | - | ompN or ompF or ompC or phoE | -
3-phenylpropionate transport via diffusion (extracellular to periplasm) | Phenylpropanoate [extracellular space] ⇌ Phenylpropanoate [periplasm] | several | - | phoE or ompF or ompN or ompC | -
Phosphonate transport via diffusion (extracellular to periplasm) | Phosphonate [extracellular space] ⇌ Phosphonate [periplasm] | several | - | phoE or ompF or ompN or ompC | -
L-Prolinylglycine transport via diffusion (extracellular to periplasm) | L-Prolinylglycine [extracellular space] ⇌ L-Prolinylglycine [periplasm] | several | - | phoE or ompF or ompN or ompC | -
L-proline transport via diffusion (extracellular to periplasm) | L-Proline [extracellular space] ⇌ L-Proline [periplasm] | several | - | ompN or ompC or phoE or ompF | -
psicoselysine transporter via diffusion (extracellular) | psicoselysine [extracellular space] ⇌ psicoselysine [periplasm] | several | - | ompC or ompN or phoE or ompF | -
phospho-L-serine transport via diffusion (extracellular to periplasm) | O-Phospho-L-serine [extracellular space] ⇌ O-Phospho-L-serine [periplasm] | several | - | phoE or ompF or ompN or ompC | -
putrescine transport via diffusion (extracellular to periplasm) | Putrescine [extracellular space] ⇌ Putrescine [periplasm] | several | - | phoE or ompF or ompN or ompC | -
pyridoxamine transport via diffusion (extracellular) | Pyridoxamine [extracellular space] ⇌ Pyridoxamine [periplasm] | several | - | ompC or ompF or ompN or phoE | -
pyridoxine transport via diffusion (extracellular) | Pyridoxine [extracellular space] ⇌ Pyridoxine [periplasm] | several | - | ompC or ompF or ompN or phoE | -
pyridoxal transport via diffusion (extracellular) | Pyridoxal [extracellular space] ⇌ Pyridoxal [periplasm] | several | - | ompC or ompF or ompN or phoE | -
pyruvate transport via diffusion (extracellular to periplasm) | Pyruvate [extracellular space] ⇌ Pyruvate [periplasm] | several | - | phoE or ompF or ompN or ompC | -
Quinate transport via diffusion (extracellular to periplasm) | Quinate [extracellular space] ⇌ Quinate [periplasm] | several | - | ompC or ompN or phoE or ompF | -
Ribose 5-phosphate transport via diffusion (extracellular to periplasm) | alpha-D-Ribose 5-phosphate [extracellular space] ⇌ alpha-D-Ribose 5-phosphate [periplasm] | several | - | phoE or ompF or ompN or ompC | -
ribose transport via diffusion (extracellular to periplasm) | D-Ribose [extracellular space] ⇌ D-Ribose [periplasm] | several | - | phoE or ompF or ompN or ompC | -
L-rhamnose transport via diffusion (extracellular to periplasm) | L-Rhamnose [extracellular space] ⇌ L-Rhamnose [periplasm] | several | - | ompC or phoE or ompF or ompN | -
D-sorbitol transport via diffusion (extracellular to periplasm) | D-Sorbitol [extracellular space] ⇌ D-Sorbitol [periplasm] | several | - | phoE or ompF or ompN or ompC | -
selenate transport via diffusion (extracellular to periplasm) | Selenate [extracellular space] ⇌ Selenate [periplasm] | several | - | ompN or ompF or ompC or phoE | -
L-serine transport via diffusion (extracellular to periplasm) | L-Serine [extracellular space] ⇌ L-Serine [periplasm] | several | - | phoE or ompF or ompN or ompC | -
shikimate transport via diffusion (extracellular to periplasm) | Shikimate [extracellular space] ⇌ Shikimate [periplasm] | several | - | phoE or ompF or ompN or ompC | -
selenite transport via diffusion (extracellular to periplasm) | selenite [extracellular space] ⇌ selenite [periplasm] | several | - | ompN or ompF or ompC or phoE | -
SO2 transport via diffusion (extracellular to periplasm) | sulfur dioxide [extracellular space] ⇌ sulfur dioxide [periplasm] | several | - | phoE or ompF or ompN or ompC | -
sulfite transport via diffusion (extracellular to periplasm) | Sulfite [extracellular space] ⇌ Sulfite [periplasm] | several | - | phoE or ompF or ompN or ompC | -
sulfate transport via diffusion (extracellular to periplasm) | Sulfate [extracellular space] ⇌ Sulfate [periplasm] | several | - | phoE or ompF or ompN or ompC | -
spermidine transport via diffusion (extracellular to periplasm) | Spermidine [extracellular space] ⇌ Spermidine [periplasm] | several | - | phoE or ompF or ompN or ompC | -
succinate transport via diffusion (extracellular to periplasm) | Succinate [extracellular space] ⇌ Succinate [periplasm] | several | - | phoE or ompF or ompN or ompC | -
sucrose transport transport via diffusion (extracellular to periplasm) | Sucrose [extracellular space] ⇌ Sucrose [periplasm] | several | - | phoE or ompF or ompN or ompC | -
sulfoaceate transport via diffusion (extracellular to periplasm) | sulfoacetate [extracellular space] ⇌ sulfoacetate [periplasm] | several | - | ompN or ompC or phoE or ompF | -
D-tartrate transport via diffusion (extracellular to periplasm) | D-tartrate [extracellular space] ⇌ D-tartrate [periplasm] | several | - | ompN or ompC or phoE or ompF | -
Tartrate transport via diffusion (extracellular to periplasm) | L-tartrate [extracellular space] ⇌ L-tartrate [periplasm] | several | - | phoE or ompF or ompN or ompC | -
taurine transport via diffusion (extracellular to periplasm) | Taurine [extracellular space] ⇌ Taurine [periplasm] | several | - | phoE or ompF or ompN or ompC | -
Thiocyanate transport via diffusion (extracellular to periplasm) | Thiocyanate [extracellular space] ⇌ Thiocyanate [periplasm] | several | - | phoE or ompF or ompN or ompC | -
thymidine transport via diffusion (extracellular to periplasm) | Thymidine [extracellular space] ⇌ Thymidine [periplasm] | several | - | phoE or ompF or ompN or ompC | -
Thiamine transport via diffusion (extracellular to periplasm) | Thiamin [extracellular space] ⇌ Thiamin [periplasm] | several | - | phoE or ompF or ompN or ompC | -
phospho-L-threonine transport via diffusion (extracellular to periplasm) | L-Threonine O-3-phosphate [extracellular space] ⇌ L-Threonine O-3-phosphate [periplasm] | several | - | phoE or ompF or ompN or ompC | -
L-threonine transport via diffusion (extracellular to periplasm) | L-Threonine [extracellular space] ⇌ L-Threonine [periplasm] | several | - | phoE or ompF or ompN or ompC | -
thymine transport via diffusion (extracellular to periplasm) | Thymine [extracellular space] ⇌ Thymine [periplasm] | several | - | ompF or ompN or ompC or phoE | -
Trimethylamine N-oxide transport via diffusion (extracellular to periplasm) | Trimethylamine N-oxide [extracellular space] ⇌ Trimethylamine N-oxide [periplasm] | several | - | phoE or ompF or ompN or ompC | -
Trimethylamine transport via diffusion (extracellular to periplasm) | trimethylamine [extracellular space] ⇌ trimethylamine [periplasm] | several | - | phoE or ompF or ompN or ompC | -
trehalose transport via diffusion (extracellular to periplasm) | Trehalose [extracellular space] ⇌ Trehalose [periplasm] | several | - | phoE or ompF or ompN or ompC | -
L-tryptophan transport via diffusion (extracellular to periplasm) | L-Tryptophan [extracellular space] ⇌ L-Tryptophan [periplasm] | several | - | phoE or ompF or ompN or ompC | -
thiosulfate transport via diffusion (extracellular to periplasm) | Thiosulfate [extracellular space] ⇌ Thiosulfate [periplasm] | several | - | phoE or ompF or ompN or ompC | -
Tetracycline transport via diffusion (extracellular to periplasm) | tetracycline [extracellular space] ⇌ tetracycline [periplasm] | several | - | ompN or ompC or ompF or phoE | -
tungstate transport via diffusion (extracellular to periplasm) | tungstate [extracellular space] ⇌ tungstate [periplasm] | several | - | ompC or ompN or phoE or ompF | -
tyramine transport via diffusion (extracellular to periplasm) | Tyramine [extracellular space] ⇌ Tyramine [periplasm] | several | - | phoE or ompF or ompN or ompC | -
phopho-L-tyrosine transport via diffusion (extracellular to periplasm) | Phosphotyrosine [extracellular space] ⇌ Phosphotyrosine [periplasm] | several | - | ompC or phoE or ompF or ompN | -
L-tyrosine transport via diffusion (extracellular to periplasm) | L-Tyrosine [extracellular space] ⇌ L-Tyrosine [periplasm] | several | - | phoE or ompF or ompN or ompC | -
UDP-N-acetyl-D-glucosamine transport via diffusion (extracellular to periplasm) | UDP-N-acetyl-D-glucosamine [extracellular space] ⇌ UDP-N-acetyl-D-glucosamine [periplasm] | several | - | phoE or ompF or ompN or ompC | -
UDP-N-acetyl-D-galactosamine transport via diffusion (extracellular to periplasm) | UDP-N-acetyl-D-galactosamine [extracellular space] ⇌ UDP-N-acetyl-D-galactosamine [periplasm] | several | - | phoE or ompF or ompN or ompC | -
UDPgalactose transport via diffusion (extracellular to periplasm) | UDPgalactose [extracellular space] ⇌ UDPgalactose [periplasm] | several | - | phoE or ompF or ompN or ompC | -
UDP-D-glucuronate transport via diffusion (extracellular to periplasm) | UDP-D-glucuronate [extracellular space] ⇌ UDP-D-glucuronate [periplasm] | several | - | phoE or ompF or ompN or ompC | -
UDPglucose transport via diffusion (extracellular to periplasm) | UDPglucose [extracellular space] ⇌ UDPglucose [periplasm] | several | - | phoE or ompF or ompN or ompC | -
UMP transport via diffusion (extracellular to periplasm) | UMP [extracellular space] ⇌ UMP [periplasm] | several | - | ompF or ompN or ompC or phoE | -
uracil transport via diffusion (extracellular to periplasm) | Uracil [extracellular space] ⇌ Uracil [periplasm] | several | - | phoE or ompF or ompN or ompC | -
Urea transport via diffusion (extracellular to periplasm) | Urea [extracellular space] ⇌ Urea [periplasm] | several | - | phoE or ompF or ompN or ompC | -
L-valine transport via diffusion (extracellular to periplasm) | L-Valine [extracellular space] ⇌ L-Valine [periplasm] | several | - | phoE or ompF or ompN or ompC | -
xanthine transport via diffusion (extracellular to periplasm) | Xanthine [extracellular space] ⇌ Xanthine [periplasm] | several | - | phoE or ompF or ompN or ompC | -
XMP transport via diffusion (extracellular to periplasm) | Xanthosine 5'-phosphate [extracellular space] ⇌ Xanthosine 5'-phosphate [periplasm] | several | - | phoE or ompF or ompN or ompC | -
xanthosine transport via diffusion (extracellular to periplasm) | Xanthosine [extracellular space] ⇌ Xanthosine [periplasm] | several | - | phoE or ompF or ompN or ompC | -
L-xylulose transport via diffusion (extracellular to periplasm) | L-Xylulose [extracellular space] ⇌ L-Xylulose [periplasm] | several | - | phoE or ompF or ompN or ompC | -
D-xylose transport via diffusion (extracellular to periplasm) | D-Xylose [extracellular space] ⇌ D-Xylose [periplasm] | several | - | phoE or ompF or ompN or ompC | -
zinc (Zn+2) transport via diffusion (extracellular to periplasm) | Zinc [extracellular space] ⇌ Zinc [periplasm] | several | - | phoE or ompF or ompN or ompC | -

Subsystem: Transport, Outer Membrane Porin